One subsystem of S38_minglc_871_04-11-2021 (andreas-wagner-uzh/community-assembly-2022), a genome-scale metabolic model of an organism or community that the file does not name: 3 reactions.
The model file names no subsystems; reactions are grouped by the subsystem or pathway that their identifiers have in BiGG, VMH, KEGG or MetaCyc, so a group may be only a fragment of its pathway.

reaction | equation | compartment | EC | gene rule | PMID
5,6,7,8-Tetrahydrofolate:NAD+ oxidoreductase | NADH + H+ + dhf -> NAD + Tetrahydrofolate | cytosol | - | - | -
5,10-methylenetetrahydrofolate:NAD+ oxidoreductase | NAD + 5-10-Methylenetetrahydrofolate <-> NADH + methf | cytosol | - | - | -
rxn03005 | H2O + methf + gar -> H+ + Tetrahydrofolate + fgam | cytosol | - | - | -

Subsystem: One carbon pool by folate